Pantothenate and CoA biosynthesis - Rickettsia canadensis McKiel
KEGG pathway rcm00770
Organism: Rickettsia canadensis McKiel (Prokaryotes > Bacteria > Alphaproteobacteria > Rickettsia)
Genes are placed on KEGG's reference pathway by orthology. The organism may not use every step.
Class: Metabolism > Metabolism of cofactors and vitamins

Reactions:
  L-Valine <=> 3-Methyl-2-oxobutanoic acid. L-Valine + 2-Oxoglutarate <=> 3-Methyl-2-oxobutanoic acid + L-Glutamate (R01214, EC 2.6.1.42). Catalysed by branched-chain amino acid aminotransferase: A1E_03215.
  Dephospho-CoA => CoA. ATP + Dephospho-CoA <=> ADP + CoA (R00130, EC 2.7.1.24). Catalysed by dephospho-CoA kinase: A1E_01110.
  CoA + Apo-[acyl-carrier protein] => Acyl-carrier protein + Adenosine 3',5'-bisphosphate. CoA + Apo-[acyl-carrier protein] <=> Adenosine 3',5'-bisphosphate + Acyl-carrier protein (R01625, EC 2.7.8.7). Catalysed by holo-[acyl-carrier protein] synthase: A1E_01980.
